A KEGG organism pathway
Organism: Burkholderia mallei NCTC 10229 (Prokaryotes > Bacteria > Betaproteobacteria > Burkholderia)
Derived from the reference map by orthology, which does not show that the pathway is active here.

Reaction sequence 1:
1) Oxaloacetate + Propanoyl-CoA <=> 2-Methylcitrate. 2-Methylcitrate + CoA <=> Propanoyl-CoA + Oxaloacetate + H2O (R00931, EC 2.3.3.5). Catalysed by 2-methylcitrate synthase: BMA10229_1164.
2) 2-Methylcitrate => 2-Methyl-trans-aconitate. 2-Methylcitrate <=> 2-Methyl-trans-aconitate + H2O (R11263, EC 4.2.1.117). Catalysed by 2-methylcitrate dehydratase (2-methyl-trans-aconitate forming): acnM (BMA10229_1163).
3) 2-Methyl-trans-aconitate <=> (Z)-But-2-ene-1,2,3-tricarboxylate (R11264, EC 5.3.3.-). Catalysed by 2-methylaconitate isomerase: BMA10229_1162.
  Alternative to steps 2-3: 2-Methylcitrate => (Z)-But-2-ene-1,2,3-tricarboxylate. 2-Methylcitrate <=> (Z)-But-2-ene-1,2,3-tricarboxylate + H2O (R04424, EC 4.2.1.79). Catalysed by 2-methylcitrate dehydratase: BMA10229_1256, prpD (BMA10229_1823).
4) (Z)-But-2-ene-1,2,3-tricarboxylate <=> (2S,3R)-3-Hydroxybutane-1,2,3-tricarboxylate. (2S,3R)-3-Hydroxybutane-1,2,3-tricarboxylate <=> (Z)-But-2-ene-1,2,3-tricarboxylate + H2O (R04425, EC 4.2.1.99). Catalysed by aconitate hydratase A / 2-methylisocitrate dehydratase: acnA (BMA10229_1822).
5) (2S,3R)-3-Hydroxybutane-1,2,3-tricarboxylate <=> Succinate. (2S,3R)-3-Hydroxybutane-1,2,3-tricarboxylate <=> Pyruvate + Succinate (R00409, EC 4.1.3.30). Catalysed by methylisocitrate lyase: prpB (BMA10229_1165).
6) Succinate => Fumarate. Quinone + Succinate <=> Hydroquinone + Fumarate (R02164, EC 1.3.5.1). Catalysed by succinate dehydrogenase flavoprotein subunit: sdhA (BMA10229_1830); succinate dehydrogenase iron-sulfur subunit: sdhB-2 (BMA10229_1306), sdhB (BMA10229_1831); succinate dehydrogenase cytochrome b subunit: sdhC (BMA10229_1828); succinate dehydrogenase membrane anchor subunit: sdhD (BMA10229_1829).
7) Fumarate => (S)-Malate. (S)-Malate <=> Fumarate + H2O (R01082, EC 4.2.1.2). Catalysed by fumarate hydratase, class I: BMA10229_1084; fumarate hydratase, class II: fumC (BMA10229_A0889).
8) (S)-Malate => Oxaloacetate. (S)-Malate + NAD+ <=> Oxaloacetate + NADH + H+ (R00342, EC 1.1.1.37). Catalysed by malate dehydrogenase: mdh (BMA10229_1826).

Further reactions:
  Propenoyl-CoA <=> 3-Hydroxypropionyl-CoA. 3-Hydroxypropionyl-CoA <=> Propenoyl-CoA + H2O (R03045, EC 4.2.1.17). Catalysed by enoyl-CoA hydratase: BMA10229_0930; 3-hydroxyacyl-CoA dehydrogenase / enoyl-CoA hydratase / 3-hydroxybutyryl-CoA epimerase: BMA10229_A1822.
  3-Oxopropanoate => Acetyl-CoA. 3-Oxopropanoate + CoA + NAD+ <=> Acetyl-CoA + CO2 + NADH + H+ (R00705, EC 1.2.1.18, 1.2.1.27). Catalysed by malonate-semialdehyde dehydrogenase (acetylating) / methylmalonate-semialdehyde dehydrogenase: mmsA_2 (BMA10229_0157), mmsA_1 (BMA10229_A1611).
  3-Oxopropanoate => Acetyl-CoA. 3-Oxopropanoate + CoA + NADP+ <=> Acetyl-CoA + CO2 + NADPH + H+ (R00706, EC 1.2.1.18). Catalysed by malonate-semialdehyde dehydrogenase (acetylating) / methylmalonate-semialdehyde dehydrogenase: mmsA_2, mmsA_1.
  Propanoyl-CoA <=> Propionyladenylate. Propionyladenylate + CoA <=> AMP + Propanoyl-CoA (R00926, EC 6.2.1.1). Catalysed by acetyl-CoA synthetase: acsA-2 (BMA10229_A0554), acsA-1 (BMA10229_1080).
  Propionyladenylate <=> Propanoate. ATP + Propanoate <=> Diphosphate + Propionyladenylate (R01354, EC 6.2.1.1). Catalysed by acetyl-CoA synthetase: acsA-2, acsA-1.
  Thiamin diphosphate + 2-Oxobutanoate => 2-(alpha-Hydroxypropyl)thiamine diphosphate. 2-Oxobutanoate + Thiamin diphosphate <=> 2-(alpha-Hydroxypropyl)thiamine diphosphate + CO2 (R10996, EC 1.2.4.4). Catalysed by 2-oxoisovalerate dehydrogenase E1 component subunit alpha: BMA10229_1321; 2-oxoisovalerate dehydrogenase E1 component subunit beta: BMA10229_1320.
  2-(alpha-Hydroxypropyl)thiamine diphosphate + Enzyme N6-(lipoyl)lysine <=> Enzyme N6-(S-propyldihydrolipoyl)lysine + Thiamin diphosphate (R10997, EC 1.2.4.4). Catalysed by 2-oxoisovalerate dehydrogenase E1 component subunit alpha: BMA10229_1321; 2-oxoisovalerate dehydrogenase E1 component subunit beta: BMA10229_1320.
  Enzyme N6-(S-propyldihydrolipoyl)lysine => Enzyme N6-(dihydrolipoyl)lysine + Propanoyl-CoA. Propanoyl-CoA + Enzyme N6-(dihydrolipoyl)lysine <=> CoA + Enzyme N6-(S-propyldihydrolipoyl)lysine (R10998, EC 2.3.1.168). Catalysed by 2-oxoisovalerate dehydrogenase E2 component (dihydrolipoyl transacylase): BMA10229_1319.
  Enzyme N6-(dihydrolipoyl)lysine => Enzyme N6-(lipoyl)lysine. Enzyme N6-(dihydrolipoyl)lysine + NAD+ <=> Enzyme N6-(lipoyl)lysine + NADH + H+ (R07618, EC 1.8.1.4). Catalysed by dihydrolipoyl dehydrogenase: lpdA_1 (BMA10229_A0164), lpdA_2 (BMA10229_A3092), lpdA_3 (BMA10229_1318).
  3-Oxopropanoate <=> beta-Alanine. L-Alanine + 3-Oxopropanoate <=> Pyruvate + beta-Alanine (R00907, EC 2.6.1.18). Catalysed by beta-alanine--pyruvate transaminase: BMA10229_0156, aptA (BMA10229_A2567).
  beta-Alanine <=> 3-Oxopropanoate. beta-Alanine + 2-Oxoglutarate <=> 3-Oxopropanoate + L-Glutamate (R00908, EC 2.6.1.19). Catalysed by 4-aminobutyrate aminotransferase: gabT (BMA10229_2125).
  Acetyl-CoA => Malonyl-CoA. ATP + Acetyl-CoA + HCO3- <=> ADP + Orthophosphate + Malonyl-CoA (R00742, EC 6.4.1.2). Catalysed by acetyl-CoA carboxylase, biotin carboxylase subunit: accC (BMA10229_A1282), accC (BMA10229_1180); acetyl-CoA carboxylase carboxyl transferase subunit alpha: accA (BMA10229_A3158); acetyl-CoA carboxylase carboxyl transferase subunit beta: accD (BMA10229_1860); acetyl-CoA carboxylase biotin carboxyl carrier protein: accB (BMA10229_A1281).
  (S)-Methylmalonate semialdehyde => Propanoyl-CoA. (S)-Methylmalonate semialdehyde + CoA + NAD+ <=> Propanoyl-CoA + CO2 + NADH + H+ (R00935, EC 1.2.1.27). Catalysed by malonate-semialdehyde dehydrogenase (acetylating) / methylmalonate-semialdehyde dehydrogenase: mmsA_2, mmsA_1.
  Succinate <=> Succinyl-CoA. ATP + Succinate + CoA <=> ADP + Orthophosphate + Succinyl-CoA (R00405, EC 6.2.1.5). Catalysed by succinyl-CoA synthetase alpha subunit: sucD (BMA10229_A2400); succinyl-CoA synthetase beta subunit: sucC (BMA10229_A2401).
  Glycerone phosphate => Methylglyoxal. Glycerone phosphate <=> Methylglyoxal + Orthophosphate (R01016, EC 4.2.3.3). Catalysed by methylglyoxal synthase: mgsA (BMA10229_A0788).
  Methylglyoxal => Hydroxyacetone. Methylglyoxal + NADPH + H+ <=> Hydroxyacetone + NADP+ (R02528, EC 1.1.1.-). Catalysed by NADP-dependent alcohol dehydrogenase: BMA10229_0317.

This pathway is Propanoate metabolism - Burkholderia mallei NCTC 10229.
KEGG pathway bml00640
Class: Metabolism > Carbohydrate metabolism

Modules complete in this genome:
  Methylcitrate cycle (M00982)
